Pathway: Carbon metabolism - Vibrio parahaemolyticus O1:K33 CDC_K4557
KEGG pathway vpk01200
Organism: Vibrio parahaemolyticus O1:K33 CDC_K4557 (Prokaryotes > Bacteria > other Gammaproteobacteria > Vibrio)
Projected from a reference pathway through KEGG orthologs, so not all of it need apply to this organism.
Only part of this genome's gene assignments is listed here.
Class: Pathway map

[Pentose phosphate pathway (Pentose phosphate cycle) (module M00004, complete in this genome)]
1) beta-D-Glucose 6-phosphate => D-Glucono-1,5-lactone 6-phosphate. beta-D-Glucose 6-phosphate + NADP+ <=> D-Glucono-1,5-lactone 6-phosphate + NADPH + H+ (R02736, EC 1.1.1.363, 1.1.1.49). Catalysed by glucose-6-phosphate 1-dehydrogenase: M636_13525. Alternatively: beta-D-Glucose 6-phosphate + NAD+ <=> D-Glucono-1,5-lactone 6-phosphate + NADH + H+ (R10907, EC 1.1.1.363). Catalysed by glucose-6-phosphate 1-dehydrogenase: M636_13525.
2) D-Glucono-1,5-lactone 6-phosphate => 6-Phospho-D-gluconate. D-Glucono-1,5-lactone 6-phosphate + H2O <=> 6-Phospho-D-gluconate (R02035, EC 3.1.1.31). Catalysed by 6-phosphogluconolactonase: M636_13530.
3) 6-Phospho-D-gluconate => D-Ribulose 5-phosphate. 6-Phospho-D-gluconate + NADP+ <=> D-Ribulose 5-phosphate + CO2 + NADPH + H+ (R01528, EC 1.1.1.44). Catalysed by 6-phosphogluconate dehydrogenase: M636_13535. Alternatively: 6-Phospho-D-gluconate + NAD+ <=> D-Ribulose 5-phosphate + CO2 + NADH + H+ (R10221, EC 1.1.1.343). Catalysed by 6-phosphogluconate dehydrogenase: M636_13535.
4) D-Ribulose 5-phosphate <=> D-Xylulose 5-phosphate (R01529, EC 5.1.3.1). Catalysed by ribulose-phosphate 3-epimerase: M636_23760.
5) From the product of step 3: D-Ribulose 5-phosphate <=> D-Ribose 5-phosphate. D-Ribose 5-phosphate <=> D-Ribulose 5-phosphate (R01056, EC 5.3.1.6). Catalysed by ribose 5-phosphate isomerase A: M636_08970.
6) D-Ribose 5-phosphate + D-Xylulose 5-phosphate <=> Sedoheptulose 7-phosphate + D-Glyceraldehyde 3-phosphate. Sedoheptulose 7-phosphate + D-Glyceraldehyde 3-phosphate <=> D-Ribose 5-phosphate + D-Xylulose 5-phosphate (R01641, EC 2.2.1.1). Catalysed by transketolase: M636_05295, M636_08905.
7) Sedoheptulose 7-phosphate + D-Glyceraldehyde 3-phosphate <=> D-Erythrose 4-phosphate + D-Fructose 6-phosphate (R08575, EC 2.2.1.2). Catalysed by transaldolase: M636_05290.
8) D-Erythrose 4-phosphate + D-Xylulose 5-phosphate <=> D-Fructose 6-phosphate + D-Glyceraldehyde 3-phosphate. D-Fructose 6-phosphate + D-Glyceraldehyde 3-phosphate <=> D-Erythrose 4-phosphate + D-Xylulose 5-phosphate (R01067, EC 2.2.1.1). Catalysed by transketolase: M636_05295, M636_08905.
9) D-Fructose 6-phosphate <=> alpha-D-Glucose 6-phosphate. alpha-D-Glucose 6-phosphate <=> D-Fructose 6-phosphate (R13199, EC 5.3.1.9). Catalysed by glucose-6-phosphate isomerase: pgi (M636_23815).
10) alpha-D-Glucose 6-phosphate <=> beta-D-Glucose 6-phosphate (R02739, EC 5.3.1.9). Catalysed by glucose-6-phosphate isomerase: pgi.

[Citrate cycle (TCA cycle, Krebs cycle) (module M00009, complete in this genome)]
1) Acetyl-CoA + Oxaloacetate <=> Citrate. Citrate + CoA <=> Acetyl-CoA + H2O + Oxaloacetate (R00351, EC 2.3.3.1, 2.3.3.5). Catalysed by citrate synthase: gltA (M636_17575); 2-methylcitrate synthase: M636_13830.
2) Citrate => Isocitrate. Citrate <=> cis-Aconitate + H2O (R01325, EC 4.2.1.3). Catalysed by aconitate hydratase 2 / 2-methylisocitrate dehydratase: M636_09460. Then: Isocitrate <=> cis-Aconitate + H2O (R01900, EC 4.2.1.3). Catalysed by aconitate hydratase 2 / 2-methylisocitrate dehydratase: M636_09460. Alternatively: Citrate <=> Isocitrate (R01324, EC 4.2.1.3). Catalysed by aconitate hydratase 2 / 2-methylisocitrate dehydratase: M636_09460.
3) Isocitrate => 2-Oxoglutarate. Isocitrate + NADP+ <=> Oxalosuccinate + NADPH + H+ (R01899, EC 1.1.1.42). Catalysed by isocitrate dehydrogenase: M636_16630. Then: Oxalosuccinate <=> 2-Oxoglutarate + CO2 (R00268, EC 1.1.1.42). Catalysed by isocitrate dehydrogenase: M636_16630. Alternatively: Isocitrate + NADP+ <=> 2-Oxoglutarate + CO2 + NADPH + H+ (R00267, EC 1.1.1.42). Catalysed by isocitrate dehydrogenase: M636_16630.
4) 2-Oxoglutarate + Enzyme N6-(lipoyl)lysine => [Dihydrolipoyllysine-residue succinyltransferase] S-succinyldihydrolipoyllysine. 2-Oxoglutarate + Thiamin diphosphate <=> 3-Carboxy-1-hydroxypropyl-ThPP + CO2 (R00621, EC 1.2.4.2). Catalysed by 2-oxoglutarate dehydrogenase E1 component: M636_17550. Then: 3-Carboxy-1-hydroxypropyl-ThPP + Enzyme N6-(lipoyl)lysine <=> [Dihydrolipoyllysine-residue succinyltransferase] S-succinyldihydrolipoyllysine + Thiamin diphosphate (R03316, EC 1.2.4.2). Catalysed by 2-oxoglutarate dehydrogenase E1 component: M636_17550. Alternatively: 2-Oxoglutarate + Enzyme N6-(lipoyl)lysine <=> [Dihydrolipoyllysine-residue succinyltransferase] S-succinyldihydrolipoyllysine + CO2 (R01700, EC 1.2.4.2). Catalysed by 2-oxoglutarate dehydrogenase E1 component: M636_17550.
5) [Dihydrolipoyllysine-residue succinyltransferase] S-succinyldihydrolipoyllysine => Succinyl-CoA + Enzyme N6-(dihydrolipoyl)lysine. Succinyl-CoA + Enzyme N6-(dihydrolipoyl)lysine <=> CoA + [Dihydrolipoyllysine-residue succinyltransferase] S-succinyldihydrolipoyllysine (R02570, EC 2.3.1.61). Catalysed by 2-oxoglutarate dehydrogenase E2 component (dihydrolipoamide succinyltransferase): M636_17545.
6) Enzyme N6-(dihydrolipoyl)lysine => Enzyme N6-(lipoyl)lysine. Enzyme N6-(dihydrolipoyl)lysine + NAD+ <=> Enzyme N6-(lipoyl)lysine + NADH + H+ (R07618, EC 1.8.1.4). Catalysed by dihydrolipoyl dehydrogenase: M636_09370.
7) Succinyl-CoA <=> Succinate. ATP + Succinate + CoA <=> ADP + Orthophosphate + Succinyl-CoA (R00405, EC 6.2.1.5). Catalysed by succinyl-CoA synthetase alpha subunit: M636_17535; succinyl-CoA synthetase beta subunit: sucC (M636_17540).
8) Succinate <=> Fumarate. Quinone + Succinate <=> Hydroquinone + Fumarate (R02164, EC 1.3.5.1). Catalysed by succinate dehydrogenase flavoprotein subunit: sdhA (M636_17560); succinate dehydrogenase iron-sulfur subunit: sdhB (M636_17555); succinate dehydrogenase cytochrome b subunit: sdhC (M636_17570); succinate dehydrogenase membrane anchor subunit: sdhD (M636_17565); succinate dehydrogenase flavoprotein subunit: M636_23225; succinate dehydrogenase iron-sulfur subunit: M636_23220; succinate dehydrogenase subunit C: M636_23215; succinate dehydrogenase subunit D: M636_23210.
9) Fumarate <=> (S)-Malate. (S)-Malate <=> Fumarate + H2O (R01082, EC 4.2.1.2). Catalysed by fumarate hydratase, class I: M636_12455; fumarate hydratase, class II: M636_23070.
10) (S)-Malate <=> Oxaloacetate. (S)-Malate + NAD+ <=> Oxaloacetate + NADH + H+ (R00342, EC 1.1.1.37). Catalysed by malate dehydrogenase: M636_20135.

[Glycolysis, core module involving three-carbon compounds (module M00002, complete in this genome)]
1) Glycerone phosphate <=> D-Glyceraldehyde 3-phosphate. D-Glyceraldehyde 3-phosphate <=> Glycerone phosphate (R01015, EC 5.3.1.1). Catalysed by triosephosphate isomerase (TIM): M636_20580.
2) D-Glyceraldehyde 3-phosphate <=> 3-Phospho-D-glyceroyl phosphate. D-Glyceraldehyde 3-phosphate + Orthophosphate + NAD+ <=> 3-Phospho-D-glyceroyl phosphate + NADH + H+ (R01061, EC 1.2.1.12). Catalysed by glyceraldehyde 3-phosphate dehydrogenase (phosphorylating): M636_05540, M636_11130.
3) 3-Phospho-D-glyceroyl phosphate <=> 3-Phospho-D-glycerate. ATP + 3-Phospho-D-glycerate <=> ADP + 3-Phospho-D-glyceroyl phosphate (R01512, EC 2.7.2.3). Catalysed by phosphoglycerate kinase: M636_08925.
4) 3-Phospho-D-glycerate <=> 2-Phospho-D-glycerate. 2-Phospho-D-glycerate <=> 3-Phospho-D-glycerate (R01518, EC 5.4.2.12). Catalysed by 2,3-bisphosphoglycerate-independent phosphoglycerate mutase: M636_23285.
5) 2-Phospho-D-glycerate <=> Phosphoenolpyruvate. 2-Phospho-D-glycerate <=> Phosphoenolpyruvate + H2O (R00658, EC 4.2.1.11). Catalysed by enolase 1/2/3: eno (M636_09105).
6) Phosphoenolpyruvate => Pyruvate. ATP + Pyruvate <=> ADP + Phosphoenolpyruvate (R00200, EC 2.7.1.40). Catalysed by pyruvate kinase: M636_03565, M636_11640, M636_19985.

[Methylcitrate cycle (module M00982, complete in this genome)]
1) Oxaloacetate + Propanoyl-CoA <=> 2-Methylcitrate. 2-Methylcitrate + CoA <=> Propanoyl-CoA + Oxaloacetate + H2O (R00931, EC 2.3.3.5). Catalysed by 2-methylcitrate synthase: M636_13830.
2) 2-Methylcitrate => 2-Methyl-trans-aconitate. 2-Methylcitrate <=> 2-Methyl-trans-aconitate + H2O (R11263, EC 4.2.1.117). Catalysed by 2-methylcitrate dehydratase (2-methyl-trans-aconitate forming): M636_13835.
3) 2-Methyl-trans-aconitate <=> (Z)-But-2-ene-1,2,3-tricarboxylate (R11264, EC 5.3.3.-). Catalysed by 2-methylaconitate isomerase: M636_13840.
4) (Z)-But-2-ene-1,2,3-tricarboxylate <=> (2S,3R)-3-Hydroxybutane-1,2,3-tricarboxylate. (2S,3R)-3-Hydroxybutane-1,2,3-tricarboxylate <=> (Z)-But-2-ene-1,2,3-tricarboxylate + H2O (R04425, EC 4.2.1.99). Catalysed by aconitate hydratase 2 / 2-methylisocitrate dehydratase: M636_09460.
5) (2S,3R)-3-Hydroxybutane-1,2,3-tricarboxylate <=> Succinate. (2S,3R)-3-Hydroxybutane-1,2,3-tricarboxylate <=> Pyruvate + Succinate (R00409, EC 4.1.3.30). Catalysed by isocitrate/methylisocitrate lyase: M636_18895; methylisocitrate lyase: prpB (M636_13825).
6) Succinate <=> Fumarate. Reaction R02164 (sdhA, sdhB, sdhC, sdhD, M636_23225, M636_23220, M636_23215, M636_23210), as in step 8 of module M00009.
7) Fumarate <=> (S)-Malate. Reaction R01082 (M636_12455, M636_23070), as in step 9 of module M00009.
8) (S)-Malate <=> Oxaloacetate. Reaction R00342 (M636_20135), as in step 10 of module M00009.

[Glyoxylate cycle (module M00012, complete in this genome)]
1) Acetyl-CoA + Oxaloacetate <=> Citrate. Reaction R00351 (gltA, M636_13830), as in step 1 of module M00009.
2) Citrate => cis-Aconitate. Reaction R01325 (M636_09460), as in step 2 of module M00009.
3) cis-Aconitate => Isocitrate. Reaction R01900 (M636_09460), as in step 2 of module M00009.
4) Isocitrate => Glyoxylate. Isocitrate <=> Succinate + Glyoxylate (R00479, EC 4.1.3.1). Catalysed by isocitrate/methylisocitrate lyase: M636_18895.
5) Acetyl-CoA + Glyoxylate <=> (S)-Malate. (S)-Malate + CoA <=> Acetyl-CoA + H2O + Glyoxylate (R00472, EC 2.3.3.9). Catalysed by malate synthase: M636_00340, M636_18900.
6) (S)-Malate <=> Oxaloacetate. Reaction R00342 (M636_20135), as in step 10 of module M00009.

[Entner-Doudoroff pathway, glucose-6P => glyceraldehyde-3P + pyruvate (module M00008, complete in this genome)]
1) beta-D-Glucose 6-phosphate => D-Glucono-1,5-lactone 6-phosphate. Reaction R02736 (M636_13525), as in step 1 of module M00004.
2) D-Glucono-1,5-lactone 6-phosphate => 6-Phospho-D-gluconate. Reaction R02035 (M636_13530), as in step 2 of module M00004.
3) 6-Phospho-D-gluconate => 2-Dehydro-3-deoxy-6-phospho-D-gluconate. 6-Phospho-D-gluconate <=> 2-Dehydro-3-deoxy-6-phospho-D-gluconate + H2O (R02036, EC 4.2.1.12). Catalysed by phosphogluconate dehydratase: M636_21495.
4) 2-Dehydro-3-deoxy-6-phospho-D-gluconate <=> D-Glyceraldehyde 3-phosphate + Pyruvate (R05605, EC 4.1.2.14). Catalysed by 2-dehydro-3-deoxyphosphogluconate aldolase / (4S)-4-hydroxy-2-oxoglutarate aldolase: M636_07895, M636_21480.

[Glycine cleavage system (module M00621, complete in this genome)]
1) Glycine + Lipoylprotein <=> [Protein]-S8-aminomethyldihydrolipoyllysine + CO2 (R03425, EC 1.4.4.2). Catalysed by glycine cleavage system P protein (glycine dehydrogenase): M636_03455.
2) [Protein]-S8-aminomethyldihydrolipoyllysine + Tetrahydrofolate <=> Dihydrolipoylprotein + 5,10-Methylenetetrahydrofolate + Ammonia (R04125, EC 2.1.2.10). Catalysed by glycine cleavage system T protein (aminomethyltransferase): gcvT (M636_03475).
3) Dihydrolipoylprotein => Lipoylprotein. Dihydrolipoylprotein + NAD+ <=> Lipoylprotein + NADH + H+ (R03815, EC 1.8.1.4). Catalysed by dihydrolipoyl dehydrogenase: M636_09370.
4) From the substrate of step 2: Glycine + Tetrahydrofolate => Ammonia + 5,10-Methylenetetrahydrofolate. Glycine + Tetrahydrofolate + NAD+ <=> 5,10-Methylenetetrahydrofolate + Ammonia + CO2 + NADH + H+ (R01221, EC 1.4.1.27). Catalysed by glycine cleavage system P protein (glycine dehydrogenase): M636_03455; dihydrolipoyl dehydrogenase: M636_09370; glycine cleavage system T protein (aminomethyltransferase): gcvT; glycine cleavage system H protein: M636_03460.

[Serine biosynthesis, glycerate-3P => serine (module M00020, complete in this genome)]
1) 3-Phospho-D-glycerate => 3-Phosphonooxypyruvate. 3-Phospho-D-glycerate + NAD+ <=> 3-Phosphonooxypyruvate + NADH + H+ (R01513, EC 1.1.1.95). Catalysed by D-3-phosphoglycerate dehydrogenase / 2-oxoglutarate reductase: M636_08965.
2) 3-Phosphonooxypyruvate => O-Phospho-L-serine. O-Phospho-L-serine + 2-Oxoglutarate <=> 3-Phosphonooxypyruvate + L-Glutamate (R04173, EC 2.6.1.52). Catalysed by phosphoserine aminotransferase: M636_15570.
3) O-Phospho-L-serine => L-Serine. O-Phospho-L-serine + H2O <=> L-Serine + Orthophosphate (R00582, EC 3.1.3.3). Catalysed by phosphoserine phosphatase: M636_09795.

[Cysteine biosynthesis, serine => cysteine (module M00021, complete in this genome)]
1) L-Serine => O-Acetyl-L-serine. L-Serine + Acetyl-CoA <=> O-Acetyl-L-serine + CoA (R00586, EC 2.3.1.30). Catalysed by serine O-acetyltransferase: cysE (M636_23260).
2) O-Acetyl-L-serine + Hydrogen sulfide => L-Cysteine. O-Acetyl-L-serine + Hydrogen sulfide <=> L-Cysteine + Acetate (R00897, EC 2.5.1.47). Catalysed by cysteine synthase: M636_16925, M636_17775.

[Phosphate acetyltransferase-acetate kinase pathway, acetyl-CoA => acetate (module M00579, complete in this genome)]
1) Acetyl-CoA <=> Acetyl phosphate. Acetyl-CoA + Orthophosphate <=> CoA + Acetyl phosphate (R00230, EC 2.3.1.8). Catalysed by phosphate acetyltransferase: M636_11415.
2) Acetyl phosphate <=> Acetate. ATP + Acetate <=> ADP + Acetyl phosphate (R00315, EC 2.7.2.1). Catalysed by acetate kinase: M636_02270, M636_11420.

[Reductive pentose phosphate cycle (Calvin cycle) (module M00165, partly present)]
1) CO2 + D-Ribulose 1,5-bisphosphate => 3-Phospho-D-glycerate. Reaction R00024.
2) 3-Phospho-D-glycerate <=> 3-Phospho-D-glyceroyl phosphate. Reaction R01512 (M636_08925), as in step 3 of module M00002.
3) 3-Phospho-D-glyceroyl phosphate <=> D-Glyceraldehyde 3-phosphate. Reaction R01061 (M636_05540, M636_11130), as in step 2 of module M00002.
4) D-Glyceraldehyde 3-phosphate <=> Glycerone phosphate. Reaction R01015 (M636_20580), as in step 1 of module M00002.
5) D-Glyceraldehyde 3-phosphate + Glycerone phosphate <=> D-Fructose 1,6-bisphosphate. D-Fructose 1,6-bisphosphate <=> Glycerone phosphate + D-Glyceraldehyde 3-phosphate (R01068, EC 4.1.2.13). Catalysed by fructose-bisphosphate aldolase, class II: M636_08930.
6) D-Fructose 1,6-bisphosphate => D-Fructose 6-phosphate. D-Fructose 1,6-bisphosphate + H2O <=> D-Fructose 6-phosphate + Orthophosphate (R00762, EC 3.1.3.11). Catalysed by fructose-1,6-bisphosphatase II: M636_20555; fructose-1,6-bisphosphatase I: M636_20190.
7) D-Fructose 6-phosphate + D-Glyceraldehyde 3-phosphate <=> D-Erythrose 4-phosphate + D-Xylulose 5-phosphate. Reaction R01067 (M636_05295, M636_08905), as in step 8 of module M00004.
8) D-Erythrose 4-phosphate + Glycerone phosphate => Sedoheptulose 1,7-bisphosphate. Sedoheptulose 1,7-bisphosphate <=> Glycerone phosphate + D-Erythrose 4-phosphate (R01829, EC 4.1.2.13). Catalysed by fructose-bisphosphate aldolase, class II: M636_08930.
9) From the product of step 7: D-Erythrose 4-phosphate + D-Fructose 6-phosphate <=> Sedoheptulose 7-phosphate + D-Glyceraldehyde 3-phosphate. Reaction R08575 (M636_05290), as in step 7 of module M00004.
10) From the product of step 8: Sedoheptulose 1,7-bisphosphate => Sedoheptulose 7-phosphate. Reaction R01845.
11) Sedoheptulose 7-phosphate + D-Glyceraldehyde 3-phosphate <=> D-Ribose 5-phosphate + D-Xylulose 5-phosphate. Reaction R01641 (M636_05295, M636_08905), as in step 6 of module M00004.
12) D-Ribose 5-phosphate <=> D-Ribulose 5-phosphate. Reaction R01056 (M636_08970), as in step 5 of module M00004.
13) From the product of step 11: D-Xylulose 5-phosphate <=> D-Ribulose 5-phosphate. Reaction R01529 (M636_23760), as in step 4 of module M00004.
14) D-Ribulose 5-phosphate => D-Ribulose 1,5-bisphosphate. ATP + D-Ribulose 5-phosphate <=> ADP + D-Ribulose 1,5-bisphosphate (R01523, EC 2.7.1.19). Catalysed by phosphoribulokinase: M636_23515.

[Photorespiration (module M00532, partly present)]
1) D-Ribulose 1,5-bisphosphate => 2-Phosphoglycolate + 3-Phospho-D-glycerate. Reaction R03140.
2) 2-Phosphoglycolate => Glycolate. Reaction R01334.
3) Glycolate + Oxygen => Glyoxylate + Hydrogen peroxide. Reaction R00475.
4) Hydrogen peroxide => Oxygen. 2 Hydrogen peroxide <=> Oxygen + 2 H2O (R00009, EC 1.11.1.6). Catalysed by catalase: M636_00840, M636_05945.
5) From the product of step 3: Glyoxylate + L-Glutamate => 2-Oxoglutarate + Glycine. Glycine + 2-Oxoglutarate <=> Glyoxylate + L-Glutamate (R00372, EC 2.6.1.44). Catalysed by alanine-glyoxylate transaminase / serine-glyoxylate transaminase / serine-pyruvate transaminase: M636_08235.
  Alternative to step 5: Glyoxylate => Glycine. L-Alanine + Glyoxylate <=> Pyruvate + Glycine (R00369, EC 2.6.1.44). Catalysed by alanine-glyoxylate transaminase / serine-glyoxylate transaminase / serine-pyruvate transaminase: M636_08235.
6) Glycine => L-Serine. 5,10-Methylenetetrahydrofolate + Glycine + H2O <=> Tetrahydrofolate + L-Serine (R00945, EC 2.1.2.1). Catalysed by glycine hydroxymethyltransferase: M636_03465, glyA (M636_18265).
7) L-Serine + Glyoxylate <=> Hydroxypyruvate + Glycine (R00588, EC 2.6.1.45). Catalysed by alanine-glyoxylate transaminase / serine-glyoxylate transaminase / serine-pyruvate transaminase: M636_08235.
8) Hydroxypyruvate => D-Glycerate. D-Glycerate + NAD+ <=> Hydroxypyruvate + NADH + H+ (R01388, EC 1.1.1.29). Catalysed by glycerate dehydrogenase: M636_08415.
9) D-Glycerate => 3-Phospho-D-glycerate. Reaction R01514.
10) From the product of step 7: Glycine => Ammonia. Reaction R01221 (M636_03455, M636_09370, gcvT, M636_03460), as in step 4 of module M00621.

[C4-dicarboxylic acid cycle, phosphoenolpyruvate carboxykinase type (module M00170, partly present)]
1) Phosphoenolpyruvate => Oxaloacetate. Orthophosphate + Oxaloacetate <=> H2O + Phosphoenolpyruvate + CO2 (R00345, EC 4.1.1.31). Catalysed by phosphoenolpyruvate carboxylase: M636_23660.
2) Oxaloacetate <=> L-Aspartate. Reaction R00355.
3) L-Aspartate <=> Oxaloacetate. Reaction R00355.
4) Oxaloacetate => Phosphoenolpyruvate. ATP + Oxaloacetate <=> ADP + Phosphoenolpyruvate + CO2 (R00341, EC 4.1.1.49). Catalysed by phosphoenolpyruvate carboxykinase (ATP): M636_21150.

[Further reactions]
  Acetyl-CoA => Malonyl-CoA. ATP + Acetyl-CoA + HCO3- <=> ADP + Orthophosphate + Malonyl-CoA (R00742, EC 6.4.1.2). Catalysed by acetyl-CoA carboxylase, biotin carboxylase subunit: M636_23030; acetyl-CoA carboxylase carboxyl transferase subunit alpha: M636_10415; acetyl-CoA carboxylase carboxyl transferase subunit beta: M636_03430, M636_10975; acetyl-CoA carboxylase biotin carboxyl carrier protein: M636_23035.
  3-Hydroxypropionyl-CoA => Propenoyl-CoA. 3-Hydroxypropionyl-CoA <=> Propenoyl-CoA + H2O (R03045, EC 4.2.1.17). Catalysed by 3-hydroxyacyl-CoA dehydrogenase / enoyl-CoA hydratase / 3-hydroxybutyryl-CoA epimerase: fadJ (M636_10885); 3-hydroxyacyl-CoA dehydrogenase / enoyl-CoA hydratase / 3-hydroxybutyryl-CoA epimerase / enoyl-CoA isomerase: fadB (M636_21700).
  Crotonoyl-CoA <=> (S)-3-Hydroxybutanoyl-CoA. (S)-3-Hydroxybutanoyl-CoA <=> Crotonoyl-CoA + H2O (R03026, EC 4.2.1.17). Catalysed by 3-hydroxyacyl-CoA dehydrogenase / enoyl-CoA hydratase / 3-hydroxybutyryl-CoA epimerase: fadJ; 3-hydroxyacyl-CoA dehydrogenase / enoyl-CoA hydratase / 3-hydroxybutyryl-CoA epimerase / enoyl-CoA isomerase: fadB.
  (S)-3-Hydroxybutanoyl-CoA <=> Acetoacetyl-CoA. (S)-3-Hydroxybutanoyl-CoA + NAD+ <=> Acetoacetyl-CoA + NADH + H+ (R01975, EC 1.1.1.35). Catalysed by 3-hydroxyacyl-CoA dehydrogenase / enoyl-CoA hydratase / 3-hydroxybutyryl-CoA epimerase: fadJ; 3-hydroxyacyl-CoA dehydrogenase / enoyl-CoA hydratase / 3-hydroxybutyryl-CoA epimerase / enoyl-CoA isomerase: fadB.
  Acetoacetyl-CoA <=> Acetyl-CoA. 2 Acetyl-CoA <=> CoA + Acetoacetyl-CoA (R00238, EC 2.3.1.9). Catalysed by acetyl-CoA C-acetyltransferase: M636_02315, M636_05000, M636_05415.
  Pyruvate => Phosphoenolpyruvate. ATP + Pyruvate + H2O <=> AMP + Phosphoenolpyruvate + Orthophosphate (R00199, EC 2.7.9.2). Catalysed by pyruvate, water dikinase: M636_01145.
  Acetoacetyl-CoA <=> (R)-3-Hydroxybutanoyl-CoA. (R)-3-Hydroxybutanoyl-CoA + NADP+ <=> Acetoacetyl-CoA + NADPH + H+ (R01977, EC 1.1.1.36). Catalysed by acetoacetyl-CoA reductase: M636_05420.
  (R)-3-Hydroxybutanoyl-CoA <=> Crotonoyl-CoA. (R)-3-Hydroxybutanoyl-CoA <=> Crotonoyl-CoA + H2O (R03027, EC 4.2.1.55). Catalysed by 3-hydroxybutyryl-CoA dehydratase: M636_20740.
  D-Fructose 6-phosphate => D-Fructose 1,6-bisphosphate. ATP + D-Fructose 6-phosphate <=> ADP + D-Fructose 1,6-bisphosphate (R00756, EC 2.7.1.11). Catalysed by 6-phosphofructokinase 1: M636_23155.
  (S)-Malate <=> Pyruvate. (S)-Malate + NAD+ <=> Pyruvate + CO2 + NADH + H+ (R00214, EC 1.1.1.38). Catalysed by malate dehydrogenase (oxaloacetate-decarboxylating): M636_15515.
  Acetate => Acetyl-CoA. ATP + Acetate + CoA <=> AMP + Diphosphate + Acetyl-CoA (R00235, EC 6.2.1.1). Catalysed by acetyl-CoA synthetase: M636_23045.
  Formate + Tetrahydrofolate => 10-Formyltetrahydrofolate. Tetrahydrofolate + Formate + ATP <=> ADP + Orthophosphate + 10-Formyltetrahydrofolate (R00943, EC 6.3.4.3). Catalysed by formate--tetrahydrofolate ligase: M636_03615.
  10-Formyltetrahydrofolate => 5,10-Methenyltetrahydrofolate. 5,10-Methenyltetrahydrofolate + H2O <=> 10-Formyltetrahydrofolate + H+ (R01655, EC 3.5.4.9). Catalysed by methylenetetrahydrofolate dehydrogenase (NADP+) / methenyltetrahydrofolate cyclohydrolase: M636_17400.
  5,10-Methenyltetrahydrofolate => 5,10-Methylenetetrahydrofolate. 5,10-Methylenetetrahydrofolate + NADP+ <=> 5,10-Methenyltetrahydrofolate + NADPH (R01220, EC 1.5.1.5). Catalysed by methylenetetrahydrofolate dehydrogenase (NADP+) / methenyltetrahydrofolate cyclohydrolase: M636_17400.
  5,10-Methylenetetrahydrofolate => 5-Methyltetrahydrofolate. 5-Methyltetrahydrofolate + NAD+ <=> 5,10-Methylenetetrahydrofolate + NADH + H+ (R07168, EC 1.5.1.54). Catalysed by methylenetetrahydrofolate reductase (NADH): metF (M636_23650).
  3-Oxopropanoate => Acetyl-CoA. 3-Oxopropanoate + CoA + NAD+ <=> Acetyl-CoA + CO2 + NADH + H+ (R00705, EC 1.2.1.18, 1.2.1.27). Catalysed by malonate-semialdehyde dehydrogenase (acetylating) / methylmalonate-semialdehyde dehydrogenase: M636_02320, M636_04995.
  3-Oxopropanoate => Acetyl-CoA. 3-Oxopropanoate + CoA + NADP+ <=> Acetyl-CoA + CO2 + NADPH + H+ (R00706, EC 1.2.1.18). Catalysed by malonate-semialdehyde dehydrogenase (acetylating) / methylmalonate-semialdehyde dehydrogenase: M636_02320, M636_04995.
  2-Dehydro-3-deoxy-D-gluconate => 2-Dehydro-3-deoxy-6-phospho-D-gluconate. ATP + 2-Dehydro-3-deoxy-D-gluconate <=> ADP + 2-Dehydro-3-deoxy-6-phospho-D-gluconate (R01541, EC 2.7.1.45). Catalysed by 2-dehydro-3-deoxygluconokinase: M636_07890.
  (S)-Malate <=> Pyruvate + CO2. (S)-Malate + NADP+ <=> Pyruvate + CO2 + NADPH + H+ (R00216, EC 1.1.1.40). Catalysed by malate dehydrogenase (oxaloacetate-decarboxylating)(NADP+): M636_23630.
  D-Ribose 5-phosphate <=> 5-Phospho-alpha-D-ribose 1-diphosphate. ATP + D-Ribose 5-phosphate <=> AMP + 5-Phospho-alpha-D-ribose 1-diphosphate (R01049, EC 2.7.6.1). Catalysed by ribose-phosphate pyrophosphokinase: M636_18045.
  Pyruvate => Acetyl-CoA. Pyruvate + CoA + NAD+ <=> Acetyl-CoA + CO2 + NADH + H+ (R00209, EC 1.2.1.104). Catalysed by pyruvate dehydrogenase E1 component: aceE (M636_09360); dihydrolipoyl dehydrogenase: M636_09370; pyruvate dehydrogenase E2 component (dihydrolipoyllysine-residue acetyltransferase): M636_09365.
  Crotonoyl-CoA => Butanoyl-CoA. Butanoyl-CoA + NAD+ <=> Crotonoyl-CoA + NADH + H+ (R01171, EC 1.3.1.44). Catalysed by enoyl-[acyl-carrier protein] reductase / trans-2-enoyl-CoA reductase (NAD+): M636_03810, M636_15645.
  2-Oxoglutarate => Succinyl-CoA. 2-Oxoglutarate + CoA + NAD+ <=> Succinyl-CoA + CO2 + NADH + H+ (R08549, EC 1.2.1.105). Catalysed by 2-oxoglutarate dehydrogenase E1 component: M636_17550; dihydrolipoyl dehydrogenase: M636_09370; 2-oxoglutarate dehydrogenase E2 component (dihydrolipoamide succinyltransferase): M636_17545.
  alpha-D-Glucose 6-phosphate <=> beta-D-Fructose 6-phosphate (R02740, EC 5.3.1.9). Catalysed by glucose-6-phosphate isomerase: pgi.
  L-Serine => Ammonia + Pyruvate. L-Serine <=> Pyruvate + Ammonia (R00220, EC 4.3.1.17, 4.3.1.19). Catalysed by L-serine dehydratase: M636_00595, M636_12425; threonine dehydratase: M636_21925.
  Formate => CO2. Formate + NAD+ <=> H+ + CO2 + NADH (R00519, EC 1.17.1.9). Catalysed by formate dehydrogenase major subunit: M636_01655, M636_14300; formate dehydrogenase iron-sulfur subunit: M636_14295; formate dehydrogenase subunit gamma: M636_14290.
  D-Gluconic acid => 6-Phospho-D-gluconate. ATP + D-Gluconic acid <=> ADP + 6-Phospho-D-gluconate (R01737, EC 2.7.1.12). Catalysed by gluconokinase: idnK (M636_21490).
  Formaldehyde => Formate. S-Formylglutathione + H2O <=> Formate + Glutathione (R00527, EC 3.1.2.12). Catalysed by S-formylglutathione hydrolase: M636_07830.
  Formaldehyde => Formate. S-(Hydroxymethyl)glutathione + NAD+ <=> S-Formylglutathione + NADH + H+ (R06983, EC 1.1.1.284). Catalysed by S-(hydroxymethyl)glutathione dehydrogenase / alcohol dehydrogenase: M636_07835.

[Modules complete in this genome]
  Serine biosynthesis, glycerate-3P => serine (M00020)
  Cysteine biosynthesis, serine => cysteine (M00021)
  Citrate cycle, first carbon oxidation, oxaloacetate => 2-oxoglutarate (M00010)
  Citrate cycle, second carbon oxidation, 2-oxoglutarate => oxaloacetate (M00011)
  Glyoxylate cycle (M00012)
  Glycolysis, core module involving three-carbon compounds (M00002)
  Pentose phosphate pathway (Pentose phosphate cycle) (M00004)
  PRPP biosynthesis, ribose-5P => PRPP (M00005)
  Pentose phosphate pathway, oxidative phase, glucose-6P => ribulose-5P (M00006)
  Pentose phosphate pathway, non-oxidative phase, fructose-6P => ribose-5P (M00007)
  Entner-Doudoroff pathway, glucose-6P => glyceraldehyde-3P + pyruvate (M00008)
  Citrate cycle (TCA cycle, Krebs cycle) (M00009)
  Glycine cleavage system (M00621)
  Phosphate acetyltransferase-acetate kinase pathway, acetyl-CoA => acetate (M00579)
  CAM (Crassulacean acid metabolism), dark (M00168)
  Pyruvate oxidation, pyruvate => acetyl-CoA (M00307)
  Methylcitrate cycle (M00982)
